Pathway: Sulfur cycle - Corynebacterium kefirresidentii
KEGG pathway ckf01320
Organism: Corynebacterium kefirresidentii (Prokaryotes > Bacteria > Actinomycetota > Corynebacterium)
Projected from a reference pathway through KEGG orthologs, so not all of it need apply to this organism.
Class: Pathway map

Sulfur is one of the six most common chemical elements CHNOPS that constitute living organisms. This map shows a biogeochemical cycle of sulfur compounds and how different microorganisms are responsible for chemical transformations under different environments including atmospheric, hydrospheric and lithospheric environments. Details of chemical reactions and responsible enzymes are shown in map00920 for Sulfur metabolism. Here chemical transformations are represented by KEGG modules, including sulfur reduction from elemental sulfur to hydrogen sulfide by sulfur-reducing bacteria and archaea, sulfide oxidation from hydrogen sulfide to elemental sulfur by sulfur-oxidizing phototrophs, sulfur oxidataion from thiosulfate to sulfate by sulfur-oxidizing chemotrophs, dissimilatory sulfate reduction by sulfate-reducing bacteria and archaea, and assimilatory sulfate reduction by both prokaryotes and eukaryotes excluding animals.

Assimilatory sulfate reduction, sulfate => H2S (module M00176, partly present):
1. Sulfate => Adenylyl sulfate. ATP + Sulfate <=> Diphosphate + Adenylyl sulfate (R00529, EC 2.7.7.4). Catalysed by sulfate adenylyltransferase subunit 1: I6I12_02070; sulfate adenylyltransferase subunit 2: I6I12_02065.
2. Adenylyl sulfate => 3'-Phosphoadenylyl sulfate. Reaction R00509. No gene is listed for this step.
3. 3'-Phosphoadenylyl sulfate => Sulfite. Thioredoxin + 3'-Phosphoadenylyl sulfate <=> Thioredoxin disulfide + Sulfite + Adenosine 3',5'-bisphosphate (R02021, EC 1.8.4.8). Catalysed by phosphoadenosine phosphosulfate reductase: I6I12_02060.
4. Sulfite => Hydrogen sulfide. Hydrogen sulfide + 6 Oxidized ferredoxin + 3 H2O <=> Sulfite + 6 Reduced ferredoxin + 6 H+ (R00859, EC 1.8.7.1). Catalysed by sulfite reductase (ferredoxin): I6I12_09785.

Further reactions:
  Hydrogen sulfide => L-Cysteine. O-Acetyl-L-serine + Hydrogen sulfide <=> L-Cysteine + Acetate (R00897, EC 2.5.1.47). Catalysed by cysteine synthase: cysK (I6I12_02965).

Modules complete in this genome:
  Cysteine biosynthesis, serine => cysteine (M00021)
